A KEGG organism pathway
Organism: Stieleria maiorica (Prokaryotes > Bacteria > Planctomycetota > Stieleria) (part 1 of 3)
Genes are placed on KEGG's reference pathway by orthology. The organism may not use every step.

## Reaction sequence 1
Step 1: Pyruvate <=> (S)-2-Acetolactate. (S)-2-Acetolactate + CO2 <=> 2 Pyruvate (R00226, EC 2.2.1.6). Catalysed by acetolactate synthase I/II/III large subunit: ilvG (Mal15_45700); acetolactate synthase I/III small subunit: ilvH (Mal15_09760).
Step 2: (S)-2-Acetolactate <=> 3-Hydroxy-3-methyl-2-oxobutanoic acid (R05071, EC 1.1.1.86). Catalysed by ketol-acid reductoisomerase: ilvC (Mal15_09750).
Step 3: 3-Hydroxy-3-methyl-2-oxobutanoic acid <=> (R)-2,3-Dihydroxy-3-methylbutanoate. (R)-2,3-Dihydroxy-3-methylbutanoate + NADP+ <=> 3-Hydroxy-3-methyl-2-oxobutanoic acid + NADPH + H+ (R04440, EC 1.1.1.86). Catalysed by ketol-acid reductoisomerase: ilvC.
* Alternative to steps 2-3: (S)-2-Acetolactate => (R)-2,3-Dihydroxy-3-methylbutanoate. (R)-2,3-Dihydroxy-3-methylbutanoate + NADP+ <=> (S)-2-Acetolactate + NADPH + H+ (R04439, EC 1.1.1.86). Catalysed by ketol-acid reductoisomerase: ilvC.
Step 4: (R)-2,3-Dihydroxy-3-methylbutanoate <=> 3-Methyl-2-oxobutanoic acid. (R)-2,3-Dihydroxy-3-methylbutanoate <=> 3-Methyl-2-oxobutanoic acid + H2O (R04441, EC 4.2.1.9). Catalysed by dihydroxy-acid dehydratase: ilvD (Mal15_30820).
Step 5: 3-Methyl-2-oxobutanoic acid <=> L-Valine. L-Valine + 2-Oxoglutarate <=> 3-Methyl-2-oxobutanoic acid + L-Glutamate (R01214, EC 2.6.1.42). Catalysed by branched-chain amino acid aminotransferase: ilvE (Mal15_40000), dat (Mal15_40360).
Step 6: New starting compound: 2-Oxobutanoate <=> (S)-2-Aceto-2-hydroxybutanoate. Pyruvate + 2-Oxobutanoate <=> (S)-2-Aceto-2-hydroxybutanoate + CO2 (R08648, EC 2.2.1.6). Catalysed by acetolactate synthase I/II/III large subunit: ilvG; acetolactate synthase I/III small subunit: ilvH.
Step 7: (S)-2-Aceto-2-hydroxybutanoate <=> (R)-3-Hydroxy-3-methyl-2-oxopentanoate (R05069, EC 1.1.1.86). Catalysed by ketol-acid reductoisomerase: ilvC.
Step 8: (R)-3-Hydroxy-3-methyl-2-oxopentanoate <=> (R)-2,3-Dihydroxy-3-methylpentanoate. (R)-2,3-Dihydroxy-3-methylpentanoate + NADP+ <=> (R)-3-Hydroxy-3-methyl-2-oxopentanoate + NADPH + H+ (R05068, EC 1.1.1.86). Catalysed by ketol-acid reductoisomerase: ilvC.
Step 9: (R)-2,3-Dihydroxy-3-methylpentanoate <=> (S)-3-Methyl-2-oxopentanoic acid. (R)-2,3-Dihydroxy-3-methylpentanoate <=> (S)-3-Methyl-2-oxopentanoic acid + H2O (R05070, EC 4.2.1.9). Catalysed by dihydroxy-acid dehydratase: ilvD.
Step 10: (S)-3-Methyl-2-oxopentanoic acid <=> L-Isoleucine. L-Isoleucine + 2-Oxoglutarate <=> (S)-3-Methyl-2-oxopentanoic acid + L-Glutamate (R02199, EC 2.6.1.42). Catalysed by branched-chain amino acid aminotransferase: ilvE, dat.

## Reaction sequence 2
Step 1: 5-Phospho-alpha-D-ribose 1-diphosphate <=> 1-(5-Phospho-D-ribosyl)-ATP. 1-(5-Phospho-D-ribosyl)-ATP + Diphosphate <=> ATP + 5-Phospho-alpha-D-ribose 1-diphosphate (R01071, EC 2.4.2.17). Catalysed by ATP phosphoribosyltransferase: hisG (Mal15_14820).
Step 2: 1-(5-Phospho-D-ribosyl)-ATP <=> Phosphoribosyl-AMP. 1-(5-Phospho-D-ribosyl)-ATP + H2O <=> Phosphoribosyl-AMP + Diphosphate (R04035, EC 3.6.1.31). Catalysed by phosphoribosyl-ATP pyrophosphohydrolase: hisE (Mal15_14830).
Step 3: Phosphoribosyl-AMP <=> 5-(5-Phospho-D-ribosylaminoformimino)-1-(5-phosphoribosyl)-imidazole-4-carboxamide. Phosphoribosyl-AMP + H2O <=> 5-(5-Phospho-D-ribosylaminoformimino)-1-(5-phosphoribosyl)-imidazole-4-carboxamide (R04037, EC 3.5.4.19). Catalysed by phosphoribosyl-AMP cyclohydrolase: Mal15_48910.
Step 4: 5-(5-Phospho-D-ribosylaminoformimino)-1-(5-phosphoribosyl)-imidazole-4-carboxamide <=> N-(5'-Phospho-D-1'-ribulosylformimino)-5-amino-1-(5''-phospho-D-ribosyl)-4-imidazolecarboxamide (R04640, EC 5.3.1.16). Catalysed by phosphoribosylformimino-5-aminoimidazole carboxamide ribotide isomerase: hisA (Mal15_35230), Mal15_40160.
Step 5: N-(5'-Phospho-D-1'-ribulosylformimino)-5-amino-1-(5''-phospho-D-ribosyl)-4-imidazolecarboxamide <=> D-erythro-1-(Imidazol-4-yl)glycerol 3-phosphate. N-(5'-Phospho-D-1'-ribulosylformimino)-5-amino-1-(5''-phospho-D-ribosyl)-4-imidazolecarboxamide + L-Glutamine <=> D-erythro-1-(Imidazol-4-yl)glycerol 3-phosphate + 1-(5'-Phosphoribosyl)-5-amino-4-imidazolecarboxamide + L-Glutamate (R04558, EC 4.3.2.10). Catalysed by imidazole glycerol-phosphate synthase subunit HisF: hisF (Mal15_41170); imidazole glycerol-phosphate synthase subunit HisH: hisH1 (Mal15_14840).
Step 6: D-erythro-1-(Imidazol-4-yl)glycerol 3-phosphate <=> 3-(Imidazol-4-yl)-2-oxopropyl phosphate. D-erythro-1-(Imidazol-4-yl)glycerol 3-phosphate <=> 3-(Imidazol-4-yl)-2-oxopropyl phosphate + H2O (R03457, EC 4.2.1.19). Catalysed by imidazoleglycerol-phosphate dehydratase: hisB (Mal15_06940).
Step 7: 3-(Imidazol-4-yl)-2-oxopropyl phosphate <=> L-Histidinol phosphate. L-Histidinol phosphate + 2-Oxoglutarate <=> 3-(Imidazol-4-yl)-2-oxopropyl phosphate + L-Glutamate (R03243, EC 2.6.1.9). Catalysed by histidinol-phosphate aminotransferase: hisC (Mal15_06960).
Step 8: L-Histidinol phosphate <=> L-Histidinol. L-Histidinol phosphate + H2O <=> L-Histidinol + Orthophosphate (R03013, EC 3.1.3.15). Catalysed by histidinol-phosphatase (PHP family): hisK (Mal15_17620); histidinol-phosphatase: hisN (Mal15_07090).
Step 9: L-Histidinol <=> L-Histidinal. L-Histidinol + NAD+ <=> L-Histidinal + NADH + H+ (R03012, EC 1.1.1.23). Catalysed by histidinol dehydrogenase: hisD (Mal15_06970).
Step 10: L-Histidinal <=> L-Histidine. L-Histidinal + H2O + NAD+ <=> L-Histidine + NADH + H+ (R01163, EC 1.1.1.23). Catalysed by histidinol dehydrogenase: hisD.

## Reaction sequence 3
Step 1: L-Aspartate <=> 4-Phospho-L-aspartate. ATP + L-Aspartate <=> ADP + 4-Phospho-L-aspartate (R00480, EC 2.7.2.4). Catalysed by aspartate kinase: ask (Mal15_20750).
Step 2: 4-Phospho-L-aspartate <=> L-Aspartate 4-semialdehyde. L-Aspartate 4-semialdehyde + Orthophosphate + NADP+ <=> 4-Phospho-L-aspartate + NADPH + H+ (R02291, EC 1.2.1.11). Catalysed by aspartate-semialdehyde dehydrogenase: asd (Mal15_61860).
Step 3: L-Aspartate 4-semialdehyde <=> (2S,4S)-4-Hydroxy-2,3,4,5-tetrahydrodipicolinate. L-Aspartate 4-semialdehyde + Pyruvate <=> (2S,4S)-4-Hydroxy-2,3,4,5-tetrahydrodipicolinate + H2O (R10147, EC 4.3.3.7). Catalysed by 4-hydroxy-tetrahydrodipicolinate synthase: dapA_1 (Mal15_10840), dapA_2 (Mal15_32570), yagE (Mal15_53830).
Step 4: (2S,4S)-4-Hydroxy-2,3,4,5-tetrahydrodipicolinate <=> 2,3,4,5-Tetrahydrodipicolinate. 2,3,4,5-Tetrahydrodipicolinate + NAD+ + H2O <=> (2S,4S)-4-Hydroxy-2,3,4,5-tetrahydrodipicolinate + NADH + H+ (R04198, EC 1.17.1.8). Catalysed by 4-hydroxy-tetrahydrodipicolinate reductase: dapB (Mal15_07060). Alternatively: 2,3,4,5-Tetrahydrodipicolinate + NADP+ + H2O <=> (2S,4S)-4-Hydroxy-2,3,4,5-tetrahydrodipicolinate + NADPH + H+ (R04199, EC 1.17.1.8). Catalysed by 4-hydroxy-tetrahydrodipicolinate reductase: dapB.
Step 5: 2,3,4,5-Tetrahydrodipicolinate <=> LL-2,6-Diaminoheptanedioate. LL-2,6-Diaminoheptanedioate + 2-Oxoglutarate <=> 2,3,4,5-Tetrahydrodipicolinate + L-Glutamate + H2O (R07613, EC 2.6.1.83). Catalysed by LL-diaminopimelate aminotransferase: dapL (Mal15_47410).
Step 6: LL-2,6-Diaminoheptanedioate <=> meso-2,6-Diaminoheptanedioate (R02735, EC 5.1.1.7). Catalysed by diaminopimelate epimerase: dapF (Mal15_10910).
Step 7: meso-2,6-Diaminoheptanedioate <=> L-Lysine. meso-2,6-Diaminoheptanedioate <=> L-Lysine + CO2 (R00451, EC 4.1.1.20). Catalysed by diaminopimelate decarboxylase: lysA_1 (Mal15_28280), lysA_2 (Mal15_34100), btrK (Mal15_36970), lysA_3 (Mal15_45440).

## Reaction sequence 4
Step 1: Chorismate <=> Anthranilate. Chorismate + Ammonia <=> Anthranilate + Pyruvate + H2O (R00985, EC 4.1.3.27). Catalysed by anthranilate synthase component I: trpE (Mal15_02140); anthranilate synthase component II: pabA (Mal15_09420), trpG (Mal15_40140). Alternatively: Chorismate + L-Glutamine <=> Anthranilate + Pyruvate + L-Glutamate (R00986, EC 4.1.3.27). Catalysed by anthranilate synthase component I: trpE; anthranilate synthase component II: pabA, trpG.
Step 2: Anthranilate <=> N-(5-Phospho-D-ribosyl)anthranilate. N-(5-Phospho-D-ribosyl)anthranilate + Diphosphate <=> Anthranilate + 5-Phospho-alpha-D-ribose 1-diphosphate (R01073, EC 2.4.2.18). Catalysed by anthranilate phosphoribosyltransferase: trpD (Mal15_39780).
Step 3: N-(5-Phospho-D-ribosyl)anthranilate <=> 1-(2-Carboxyphenylamino)-1-deoxy-D-ribulose 5-phosphate (R03509, EC 5.3.1.24). Catalysed by phosphoribosylanthranilate isomerase: trpF (Mal15_37920).
Step 4: 1-(2-Carboxyphenylamino)-1-deoxy-D-ribulose 5-phosphate <=> Indoleglycerol phosphate. 1-(2-Carboxyphenylamino)-1-deoxy-D-ribulose 5-phosphate <=> Indoleglycerol phosphate + CO2 + H2O (R03508, EC 4.1.1.48). Catalysed by indole-3-glycerol phosphate synthase: trpC (Mal15_41190).
Step 5: Indoleglycerol phosphate <=> L-Tryptophan. L-Serine + Indoleglycerol phosphate <=> L-Tryptophan + D-Glyceraldehyde 3-phosphate + H2O (R02722, EC 4.2.1.20). Catalysed by tryptophan synthase alpha chain: trpA (Mal15_22500); tryptophan synthase beta chain: trpB (Mal15_61140).

## Reaction sequence 5 (genes listed for only part of it)
Step 1: Geranylgeranyl diphosphate <=> Prephytoene diphosphate. 2 Geranylgeranyl diphosphate <=> Diphosphate + Prephytoene diphosphate (R02065, EC 2.5.1.32). Catalysed by 15-cis-phytoene synthase: crtB_1 (Mal15_66750).
Step 2: Prephytoene diphosphate <=> 15-cis-Phytoene. Prephytoene diphosphate <=> Diphosphate + 15-cis-Phytoene (R04218, EC 2.5.1.32). Catalysed by 15-cis-phytoene synthase: crtB_1.
Step 3: 15-cis-Phytoene <=> 15,9'-dicis-Phytofluene. Reaction R09653. No gene is listed for this step.
Step 4: 15,9'-dicis-Phytofluene <=> 9,15,9'-tricis-zeta-Carotene. Reaction R09654. No gene is listed for this step.
Step 5: 9,15,9'-tricis-zeta-Carotene <=> 9,9'-dicis-zeta-Carotene. Reaction R09655. No gene is listed for this step.
Step 6: 9,9'-dicis-zeta-Carotene <=> 7,9,9'-tricis-Neurosporene. Reaction R09656. No gene is listed for this step.
Step 7: 7,9,9'-tricis-Neurosporene <=> 7,9,7',9'-tetracis-Lycopene. Reaction R09658. No gene is listed for this step.
Step 8: 7,9,7',9'-tetracis-Lycopene <=> Lycopene. Reaction R07512. No gene is listed for this step.
Step 9: From the product of step 2: 15-cis-Phytoene <=> all-trans-Phytofluene. 15-cis-Phytoene + Acceptor <=> all-trans-Phytofluene + Reduced acceptor (R09692, EC 1.3.99.28, 1.3.99.29, 1.3.99.31). Catalysed by phytoene desaturase: carC (Mal15_35040).
Step 10: all-trans-Phytofluene <=> all-trans-zeta-Carotene. all-trans-Phytofluene + Acceptor <=> all-trans-zeta-Carotene + Reduced acceptor (R04787, EC 1.3.99.28, 1.3.99.29, 1.3.99.31). Catalysed by phytoene desaturase: carC.
Step 11: all-trans-zeta-Carotene <=> all-trans-Neurosporene. all-trans-zeta-Carotene + Reduced acceptor + Oxygen <=> all-trans-Neurosporene + 2 H2O + Acceptor (R04798, EC 1.3.99.26, 1.3.99.28, 1.3.99.31). Catalysed by phytoene desaturase: carC.
Step 12: all-trans-Neurosporene <=> Lycopene. all-trans-Neurosporene + Reduced acceptor + Oxygen <=> Lycopene + Acceptor + 2 H2O (R04800, EC 1.3.99.26, 1.3.99.31). Catalysed by phytoene desaturase: carC.

## Reaction sequence 6
Step 1: 3-Methyl-2-oxobutanoic acid + Acetyl-CoA <=> alpha-Isopropylmalate. alpha-Isopropylmalate + CoA <=> Acetyl-CoA + 3-Methyl-2-oxobutanoic acid + H2O (R01213, EC 2.3.3.13). Catalysed by 2-isopropylmalate synthase: leuA_1 (Mal15_36280), leuA_2 (Mal15_61810).
Step 2: alpha-Isopropylmalate <=> (2R,3S)-3-Isopropylmalate. alpha-Isopropylmalate <=> 2-Isopropylmaleate + H2O (R03968, EC 4.2.1.33). Catalysed by 3-isopropylmalate/(R)-2-methylmalate dehydratase large subunit: leuC (Mal15_21230); 3-isopropylmalate/(R)-2-methylmalate dehydratase small subunit: leuD1 (Mal15_21240). Then: (2R,3S)-3-Isopropylmalate <=> 2-Isopropylmaleate + H2O (R04001, EC 4.2.1.33). Catalysed by 3-isopropylmalate/(R)-2-methylmalate dehydratase large subunit: leuC; 3-isopropylmalate/(R)-2-methylmalate dehydratase small subunit: leuD1.
Step 3: (2R,3S)-3-Isopropylmalate => 4-Methyl-2-oxopentanoate. (2R,3S)-3-Isopropylmalate + NAD+ <=> (2S)-2-Isopropyl-3-oxosuccinate + NADH + H+ (R04426, EC 1.1.1.85). Catalysed by 3-isopropylmalate dehydrogenase: dmlA (Mal15_34570), leuB (Mal15_36390). Then: 4-Methyl-2-oxopentanoate + CO2 <=> (2S)-2-Isopropyl-3-oxosuccinate (R01652). Non-enzymatic.

## Reaction sequence 7
Step 1: L-Serine <=> O-Acetyl-L-serine. L-Serine + Acetyl-CoA <=> O-Acetyl-L-serine + CoA (R00586, EC 2.3.1.30). Catalysed by serine O-acetyltransferase: cysE (Mal15_49890).
Step 2: O-Acetyl-L-serine + Hydrogen sulfide <=> L-Cysteine. O-Acetyl-L-serine + Hydrogen sulfide <=> L-Cysteine + Acetate (R00897, EC 2.5.1.47). Catalysed by cysteine synthase: cysK1 (Mal15_26360).

## Reaction sequence 8 (genes listed for only part of it)
Step 1: L-Glutamate <=> L-Glutamyl-tRNA(Glu). tRNA(Glu) + L-Glutamate + ATP <=> L-Glutamyl-tRNA(Glu) + Diphosphate + AMP (R05578, EC 6.1.1.17). Catalysed by glutamyl-tRNA synthetase: gltX_1 (Mal15_03750), gltX_2 (Mal15_39810).
Step 2: L-Glutamyl-tRNA(Glu) <=> (S)-4-Amino-5-oxopentanoate. L-Glutamyl-tRNA(Glu) + NADPH + H+ <=> (S)-4-Amino-5-oxopentanoate + tRNA(Glu) + NADP+ (R04109, EC 1.2.1.70). Catalysed by glutamyl-tRNA reductase: hemA (Mal15_70120).
Step 3: (S)-4-Amino-5-oxopentanoate <=> 5-Aminolevulinate. 5-Aminolevulinate <=> (S)-4-Amino-5-oxopentanoate (R02272, EC 5.4.3.8). Catalysed by glutamate-1-semialdehyde 2,1-aminomutase: hemL (Mal15_35850).
Step 4: 5-Aminolevulinate <=> Porphobilinogen. 2 5-Aminolevulinate <=> Porphobilinogen + 2 H2O (R00036, EC 4.2.1.24). Catalysed by porphobilinogen synthase: hemB (Mal15_41080).
Step 5: Porphobilinogen <=> Hydroxymethylbilane. 4 Porphobilinogen + H2O <=> Hydroxymethylbilane + 4 Ammonia (R00084, EC 2.5.1.61). Catalysed by hydroxymethylbilane synthase: hemC (Mal15_16120).
Step 6: Hydroxymethylbilane <=> Uroporphyrinogen III. Hydroxymethylbilane <=> Uroporphyrinogen III + H2O (R03165, EC 4.2.1.75). Catalysed by uroporphyrinogen III methyltransferase / synthase: nasF (Mal15_00110).
Step 7: Uroporphyrinogen III <=> Coproporphyrinogen III. Uroporphyrinogen III <=> Coproporphyrinogen III + 4 CO2 (R03197, EC 4.1.1.37). Catalysed by uroporphyrinogen decarboxylase: hemE (Mal15_25450).
Step 8: Coproporphyrinogen III <=> Protoporphyrinogen IX. Reaction R03220 or R06895. No gene is listed for this step.
Step 9: Protoporphyrinogen IX <=> Protoporphyrin. Protoporphyrinogen IX + 3 Oxygen <=> Protoporphyrin + 3 Hydrogen peroxide (R03222, EC 1.3.3.4). Catalysed by protoporphyrinogen/coproporphyrinogen III oxidase: hemY_2 (Mal15_60630). Alternatively: Protoporphyrinogen IX + 3 Quinone <=> Protoporphyrin + 3 Hydroquinone (R09489, EC 1.3.5.3). Catalysed by menaquinone-dependent protoporphyrinogen oxidase: hemG (Mal15_30250).
Step 10: Protoporphyrin <=> Heme. Protoporphyrin + Fe2+ <=> Heme + 2 H+ (R00310, EC 4.98.1.1). Catalysed by protoporphyrin/coproporphyrin ferrochelatase: hemH (Mal15_03940).

## Reaction sequence 9 (genes listed for only part of it)
Step 1: GTP <=> 2,5-Diamino-6-(5-phospho-D-ribosylamino)pyrimidin-4(3H)-one. GTP + 4 H2O <=> Formate + 2,5-Diamino-6-(5-phospho-D-ribosylamino)pyrimidin-4(3H)-one + 2 Orthophosphate (R00425, EC 3.5.4.25). Catalysed by 3,4-dihydroxy 2-butanone 4-phosphate synthase / GTP cyclohydrolase II: ribBA (Mal15_01830).
Step 2: 2,5-Diamino-6-(5-phospho-D-ribosylamino)pyrimidin-4(3H)-one <=> 5-Amino-6-(5'-phosphoribosylamino)uracil. 2,5-Diamino-6-(5-phospho-D-ribosylamino)pyrimidin-4(3H)-one + H2O <=> 5-Amino-6-(5'-phosphoribosylamino)uracil + Ammonia (R03459, EC 3.5.4.26). Catalysed by diaminohydroxyphosphoribosylaminopyrimidine deaminase / 5-amino-6-(5-phosphoribosylamino)uracil reductase: ribD (Mal15_49810).
Step 3: 5-Amino-6-(5'-phosphoribosylamino)uracil <=> 5-Amino-6-(5'-phospho-D-ribitylamino)uracil. 5-Amino-6-(5'-phospho-D-ribitylamino)uracil + NADP+ <=> 5-Amino-6-(5'-phosphoribosylamino)uracil + NADPH + H+ (R03458, EC 1.1.1.193). Catalysed by diaminohydroxyphosphoribosylaminopyrimidine deaminase / 5-amino-6-(5-phosphoribosylamino)uracil reductase: ribD.
Step 4: 5-Amino-6-(5'-phospho-D-ribitylamino)uracil <=> 5-Amino-6-(1-D-ribitylamino)uracil. Reaction R07280. No gene is listed for this step.
Step 5: New starting compound: D-Ribulose 5-phosphate <=> L-3,4-Dihydroxybutan-2-one 4-phosphate. D-Ribulose 5-phosphate <=> L-3,4-Dihydroxybutan-2-one 4-phosphate + Formate (R07281, EC 4.1.99.12). Catalysed by 3,4-dihydroxy 2-butanone 4-phosphate synthase / GTP cyclohydrolase II: ribBA.
Step 6: 5-Amino-6-(1-D-ribitylamino)uracil + L-3,4-Dihydroxybutan-2-one 4-phosphate <=> 6,7-Dimethyl-8-(D-ribityl)lumazine. 5-Amino-6-(1-D-ribitylamino)uracil + L-3,4-Dihydroxybutan-2-one 4-phosphate <=> 6,7-Dimethyl-8-(D-ribityl)lumazine + 2 H2O + Orthophosphate (R04457, EC 2.5.1.78). Catalysed by 6,7-dimethyl-8-ribityllumazine synthase: ribH (Mal15_38990).
Step 7: 6,7-Dimethyl-8-(D-ribityl)lumazine <=> Riboflavin. 2 6,7-Dimethyl-8-(D-ribityl)lumazine <=> Riboflavin + 5-Amino-6-(1-D-ribitylamino)uracil (R00066, EC 2.5.1.9). Catalysed by riboflavin synthase: ribE (Mal15_27670).
Step 8: Riboflavin <=> FMN. ATP + Riboflavin <=> ADP + FMN (R00549, EC 2.7.1.26). Catalysed by riboflavin kinase / FMN adenylyltransferase: ribF (Mal15_07500).
Step 9: FMN <=> FAD. ATP + FMN <=> Diphosphate + FAD (R00161, EC 2.7.7.2). Catalysed by riboflavin kinase / FMN adenylyltransferase: ribF.

## Reaction sequence 10 (genes listed for only part of it)
Step 1: D-Glyceraldehyde 3-phosphate + Pyruvate <=> 1-Deoxy-D-xylulose 5-phosphate. Pyruvate + D-Glyceraldehyde 3-phosphate <=> 1-Deoxy-D-xylulose 5-phosphate + CO2 (R05636, EC 2.2.1.7). Catalysed by 1-deoxy-D-xylulose-5-phosphate synthase: dxs (Mal15_60400).
Step 2: 1-Deoxy-D-xylulose 5-phosphate <=> 2-C-Methyl-D-erythritol 4-phosphate. 2-C-Methyl-D-erythritol 4-phosphate + NADP+ <=> 1-Deoxy-D-xylulose 5-phosphate + NADPH + H+ (R05688, EC 1.1.1.267). Catalysed by 1-deoxy-D-xylulose-5-phosphate reductoisomerase: dxr (Mal15_35960).
Step 3: 2-C-Methyl-D-erythritol 4-phosphate <=> 4-(Cytidine 5'-diphospho)-2-C-methyl-D-erythritol. 2-C-Methyl-D-erythritol 4-phosphate + CTP <=> 4-(Cytidine 5'-diphospho)-2-C-methyl-D-erythritol + Diphosphate (R05633, EC 2.7.7.60). Catalysed by 2-C-methyl-D-erythritol 4-phosphate cytidylyltransferase: ispD (Mal15_16240).
Step 4: 4-(Cytidine 5'-diphospho)-2-C-methyl-D-erythritol <=> 2-Phospho-4-(cytidine 5'-diphospho)-2-C-methyl-D-erythritol. 4-(Cytidine 5'-diphospho)-2-C-methyl-D-erythritol + ATP <=> 2-Phospho-4-(cytidine 5'-diphospho)-2-C-methyl-D-erythritol + ADP (R05634, EC 2.7.1.148). Catalysed by 4-diphosphocytidyl-2-C-methyl-D-erythritol kinase: ispE (Mal15_00540).
Step 5: 2-Phospho-4-(cytidine 5'-diphospho)-2-C-methyl-D-erythritol <=> 2-C-Methyl-D-erythritol 2,4-cyclodiphosphate. 2-Phospho-4-(cytidine 5'-diphospho)-2-C-methyl-D-erythritol <=> 2-C-Methyl-D-erythritol 2,4-cyclodiphosphate + CMP (R05637, EC 4.6.1.12). Catalysed by 2-C-methyl-D-erythritol 2,4-cyclodiphosphate synthase: ispF (Mal15_34630).
Step 6: 2-C-Methyl-D-erythritol 2,4-cyclodiphosphate <=> 1-Hydroxy-2-methyl-2-butenyl 4-diphosphate. 2-C-Methyl-D-erythritol 2,4-cyclodiphosphate + 2 Reduced ferredoxin <=> 1-Hydroxy-2-methyl-2-butenyl 4-diphosphate + H2O + 2 Oxidized ferredoxin (R08689, EC 1.17.7.1). Catalysed by (E)-4-hydroxy-3-methylbut-2-enyl-diphosphate synthase: ispG (Mal15_09660). Alternatively: 1-Hydroxy-2-methyl-2-butenyl 4-diphosphate + H2O + Oxidized flavodoxin <=> 2-C-Methyl-D-erythritol 2,4-cyclodiphosphate + Reduced flavodoxin (R10859, EC 1.17.7.3). Catalysed by (E)-4-hydroxy-3-methylbut-2-enyl-diphosphate synthase: ispG.
Step 7: 1-Hydroxy-2-methyl-2-butenyl 4-diphosphate <=> Isopentenyl diphosphate. 1-Hydroxy-2-methyl-2-butenyl 4-diphosphate + 2 Reduced ferredoxin + 2 H+ <=> Isopentenyl diphosphate + 2 Oxidized ferredoxin + H2O (R05884, EC 1.17.7.4). Catalysed by 4-hydroxy-3-methylbut-2-en-1-yl diphosphate reductase: ispH (Mal15_66770).
Step 8: Isopentenyl diphosphate <=> Dimethylallyl diphosphate. Reaction R01123. No gene is listed for this step.

## Reaction sequence 11 (genes listed for only part of it)
Step 1: D-Ribulose 1,5-bisphosphate <=> 2-Phosphoglycolate + 3-Phospho-D-glycerate. Reaction R03140. No gene is listed for this step.
Step 2: 2-Phosphoglycolate <=> Glycolate. Reaction R01334. No gene is listed for this step.
Step 3: Glycolate + Oxygen <=> Glyoxylate + Hydrogen peroxide (R00475, EC 1.1.3.15). Catalysed by glycolate dehydrogenase FAD-linked subunit: Mal15_21770; glycolate dehydrogenase FAD-binding subunit: Mal15_21780; glycolate dehydrogenase iron-sulfur subunit: lutA_1 (Mal15_21790).
Step 4: Hydrogen peroxide <=> Oxygen. 2 Hydrogen peroxide <=> Oxygen + 2 H2O (R00009, EC 1.11.1.6). Catalysed by catalase: katA (Mal15_18800).
Step 5: From the product of step 3: Glyoxylate + L-Glutamate <=> 2-Oxoglutarate + Glycine. Glycine + 2-Oxoglutarate <=> Glyoxylate + L-Glutamate (R00372, EC 2.6.1.44). Catalysed by alanine-glyoxylate transaminase / serine-glyoxylate transaminase / serine-pyruvate transaminase: pucG (Mal15_21760).
* Alternative to step 5: Glyoxylate => Glycine. L-Alanine + Glyoxylate <=> Pyruvate + Glycine (R00369, EC 2.6.1.44). Catalysed by alanine-glyoxylate transaminase / serine-glyoxylate transaminase / serine-pyruvate transaminase: pucG.
Step 6: Glycine <=> L-Serine. 5,10-Methylenetetrahydrofolate + Glycine + H2O <=> Tetrahydrofolate + L-Serine (R00945, EC 2.1.2.1). Catalysed by glycine hydroxymethyltransferase: glyA (Mal15_56960).
Step 7: L-Serine + Glyoxylate <=> Hydroxypyruvate + Glycine (R00588, EC 2.6.1.45). Catalysed by alanine-glyoxylate transaminase / serine-glyoxylate transaminase / serine-pyruvate transaminase: pucG.
Step 8: Hydroxypyruvate <=> D-Glycerate. D-Glycerate + NAD+ <=> Hydroxypyruvate + NADH + H+ (R01388, EC 1.1.1.26). Catalysed by glyoxylate reductase: Mal15_37500.
Step 9: D-Glycerate <=> 3-Phospho-D-glycerate. Reaction R01514. No gene is listed for this step.
Step 10: From the product of step 7: Glycine <=> Ammonia. Glycine + Tetrahydrofolate + NAD+ <=> 5,10-Methylenetetrahydrofolate + Ammonia + CO2 + NADH + H+ (R01221, EC 1.4.1.27). Catalysed by glycine cleavage system P protein (glycine dehydrogenase): gcvP (Mal15_04960); dihydrolipoyl dehydrogenase: lpd_1 (Mal15_51930), lpdA (Mal15_52160); glycine cleavage system T protein (aminomethyltransferase): gcvT (Mal15_66430); glycine cleavage system H protein: gcvH_1 (Mal15_39610), gcvH_2 (Mal15_66420).

## Reaction sequence 12 (genes listed for only part of it)
Step 1: Phosphoenolpyruvate + D-Erythrose 4-phosphate <=> 2-Dehydro-3-deoxy-D-arabino-heptonate 7-phosphate. Phosphoenolpyruvate + D-Erythrose 4-phosphate + H2O <=> 2-Dehydro-3-deoxy-D-arabino-heptonate 7-phosphate + Orthophosphate (R01826, EC 2.5.1.54). Catalysed by 3-deoxy-7-phosphoheptulonate synthase: aroG (Mal15_43410); 3-deoxy-7-phosphoheptulonate synthase: aroF (Mal15_47520).
Step 2: 2-Dehydro-3-deoxy-D-arabino-heptonate 7-phosphate <=> 3-Dehydroquinate. 2-Dehydro-3-deoxy-D-arabino-heptonate 7-phosphate <=> 3-Dehydroquinate + Orthophosphate (R03083, EC 4.2.3.4). Catalysed by 3-dehydroquinate synthase: aroB_1 (Mal15_09500), aroB_2 (Mal15_68090).
Step 3: 3-Dehydroquinate <=> 3-Dehydroshikimate. Reaction R03084. No gene is listed for this step.
Step 4: 3-Dehydroshikimate <=> Shikimate. Shikimate + NADP+ <=> 3-Dehydroshikimate + NADPH + H+ (R02413, EC 1.1.1.25). Catalysed by shikimate dehydrogenase: aroE (Mal15_48890).
Step 5: Shikimate <=> Shikimate 3-phosphate. ATP + Shikimate <=> ADP + Shikimate 3-phosphate (R02412, EC 2.7.1.71). Catalysed by shikimate kinase: aroL (Mal15_47370).
Step 6: Shikimate 3-phosphate <=> 5-O-(1-Carboxyvinyl)-3-phosphoshikimate. Phosphoenolpyruvate + Shikimate 3-phosphate <=> Orthophosphate + 5-O-(1-Carboxyvinyl)-3-phosphoshikimate (R03460, EC 2.5.1.19). Catalysed by 3-phosphoshikimate 1-carboxyvinyltransferase: aroA (Mal15_39540).
Step 7: 5-O-(1-Carboxyvinyl)-3-phosphoshikimate <=> Chorismate. 5-O-(1-Carboxyvinyl)-3-phosphoshikimate <=> Chorismate + Orthophosphate (R01714, EC 4.2.3.5). Catalysed by chorismate synthase: aroC (Mal15_09360).

## Reaction sequence 13 (genes listed for only part of it)
Step 1: L-Aspartate <=> 4-Phospho-L-aspartate. Reaction R00480 (ask), as in step 1 of reaction sequence 3.
Step 2: 4-Phospho-L-aspartate <=> L-Aspartate 4-semialdehyde. Reaction R02291 (asd), as in step 2 of reaction sequence 3.
Step 3: L-Aspartate 4-semialdehyde <=> L-Homoserine. L-Homoserine + NAD+ <=> L-Aspartate 4-semialdehyde + NADH + H+ (R01773, EC 1.1.1.3). Catalysed by homoserine dehydrogenase: hom (Mal15_32600). Alternatively: L-Homoserine + NADP+ <=> L-Aspartate 4-semialdehyde + NADPH + H+ (R01775, EC 1.1.1.3). Catalysed by homoserine dehydrogenase: hom.
Step 4: L-Homoserine <=> O-Phospho-L-homoserine. Reaction R01771. No gene is listed for this step.
Step 5: O-Phospho-L-homoserine <=> L-Threonine. O-Phospho-L-homoserine + H2O <=> L-Threonine + Orthophosphate (R01466, EC 4.2.3.1). Catalysed by threonine synthase: thrC (Mal15_63580).

This pathway is Biosynthesis of secondary metabolites - Stieleria maiorica.
KEGG pathway smam01110
Class: Pathway map
